Soybean_GSMM (LucianaMartins26/DielModels): steviol glucoside biosynthesis (rebaudioside A biosynthesis)
Organism: an organism or community that the file does not name
10 reactions and 5 genes.
The model file names no subsystems; reactions are grouped by the subsystem or pathway that their identifiers have in BiGG, VMH, KEGG or MetaCyc, so a group may be only a fragment of its pathway.

- UDP-α-D-glucose + steviol -> steviolmonoside + H+ + UDP in the cytosol. steviol UDP glucosyltransferase, encoded by GN7V-41738 or GN7V-65017.
- UDP-α-D-glucose + steviolmonoside -> rubusoside + H+ + UDP in the cytosol. steviolmonoside 19-O-UDP glucosyltransferase, encoded by GN7V-44499 or GN7V-44080 or GN7V-61306.
- UDP-α-D-glucose + rubusoside -> stevioside + H+ + UDP in the cytosol. rubusoside 2'-O-UDP glucosyltransferase, no gene assigned.
- UDP-α-D-glucose + stevioside -> rebaudioside A + H+ + UDP in the cytosol. stevioside 3'-O-UDP glucosyltransferase, no gene assigned.
- UDP-α-D-glucose + steviolmonoside -> steviolbioside + H+ + UDP in the cytosol. steviolmonoside 2'-O-UDP glucosyltransferase, no gene assigned.
- UDP-α-D-glucose + steviolbioside -> stevioside + H+ + UDP in the cytosol. steviolbioside 19-O-UDP glucosyltransferase, encoded by GN7V-44499 or GN7V-44080 or GN7V-61306.
- UDP-α-D-glucose + steviolbioside -> rebaudioside B + H+ + UDP in the cytosol. steviolbioside 3'-O-UDP glucosyltransferase, no gene assigned.
- UDP-α-D-glucose + rebaudioside B -> rebaudioside A + H+ + UDP in the cytosol. bebaudioside B 19-O-UDP glucosyltransferase, encoded by GN7V-44499 or GN7V-44080 or GN7V-61306.
- UDP-α-D-glucose + steviol -> 19-O-β-glucopyranosyl-steviol + H+ + UDP in the cytosol. steviol 19-O-UDP glucosyltransferase, encoded by GN7V-44499 or GN7V-44080 or GN7V-61306.
- UDP-α-D-glucose + 19-O-β-glucopyranosyl-steviol -> rubusoside + H+ + UDP in the cytosol. 19-O-β-glucopyranosyl steviol 13-O-glucosyltransferase, encoded by GN7V-41738 or GN7V-65017.